Alternate Carbon Metabolism in Escherichia coli (genome 562.58452)
Subsystem of BiGGr 562_58452, a genome-scale metabolic model of Escherichia coli (genome 562.58452). It holds 208 reactions and 206 genes.
The model file names no subsystems; reactions are grouped by the subsystem or pathway that their identifiers have in BiGG, VMH, KEGG or MetaCyc, so a group may be only a fragment of its pathway.

reaction | equation | compartment | EC | gene rule | PMID
phosphopentomutase | alpha-D-ribose 1-phosphate(2-) ⇌ D-ribofuranose 5-phosphate(2-) | cytosol | 5.4.2, 5.4.2.2, 5.4.2.7 | OKBOCJPD_03737 | -
ribose 5-phosphate phosphatase | H2O + D-ribofuranose 5-phosphate(2-) → phosphate + D-ribofuranose | cytosol | - | OKBOCJPD_02917 or OKBOCJPD_01003 or OKBOCJPD_03066 or OKBOCJPD_01392 or OKBOCJPD_00006 | -
ribokinase | ATP(4-) + D-ribofuranose → ADP(3-) + hydron + D-ribofuranose 5-phosphate(2-) | cytosol | 2.7.1.15 | OKBOCJPD_04374 | -
Propionate kinase | ADP(3-) + propanoyl phosphate(2-) ⇌ ATP(4-) + propionate | cytosol | 2.7.2.15 | OKBOCJPD_00599 | -
xylulokinase | ATP(4-) + D-xylulose → ADP(3-) + hydron + D-xylulose 5-phosphate(2-) | cytosol | 2.7.1.17 | OKBOCJPD_03655 or OKBOCJPD_00146 | -
galactokinase | ATP(4-) + alpha-D-galactose ⇌ ADP(3-) + alpha-D-galactose 1-phosphate(2-) + hydron | cytosol | 2.7.1.6 | OKBOCJPD_02982 | -
UDPglucose--hexose-1-phosphate uridylyltransferase | alpha-D-galactose 1-phosphate(2-) + UDP-alpha-D-glucose(2-) ⇌ D-glucopyranose 1-phosphate(2-) + UDP-alpha-D-galactose(2-) | cytosol | 2.7.7.12 | OKBOCJPD_02981 | -
phosphoglucomutase | D-glucopyranose 1-phosphate(2-) ⇌ D-glucopyranose 6-phosphate(2-) | cytosol | 5.4.2.2, 5.4.2.5, 5.4.2.8 | OKBOCJPD_01003 or OKBOCJPD_03053 or OKBOCJPD_02411 | -
alpha,alpha-trehalose-phosphate synthase (UDP-forming) | D-glucopyranose 6-phosphate(2-) + UDP-alpha-D-glucose(2-) → hydron + alpha,alpha-trehalose 6-phosphate(2-) + UDP(3-) | cytosol | 2.4.1.15 | OKBOCJPD_01796 | -
Cinnamate dioxygenase | trans-cinnamate + hydron + NADH(2-) + dioxygen → (E)-3-[(5S,6R)-5,6-dihydroxycyclohexa-1,3-dienyl]acrylate + NAD(1-) | cytosol | 1.14.12.19 | OKBOCJPD_01139 and OKBOCJPD_01143 and OKBOCJPD_01141 and OKBOCJPD_01142 | -
2,3-dihydroxycinnamate dehydrogenase | (E)-3-[(5S,6R)-5,6-dihydroxycyclohexa-1,3-dienyl]acrylate + NAD(1-) → trans-caffeate + hydron + NADH(2-) | cytosol | 1.3.1.87 | OKBOCJPD_01140 | -
2,3-dihydroxycinnamate 1,2-dioxygenase | trans-caffeate + dioxygen → hydron + 2-hydroxy-6-oxonona-2,4,7-trienedioate | cytosol | 1.13.11.16 | OKBOCJPD_03362 | -
lacaldehyde reductase (S-propane-1,2-diol forming) | hydron + (S)-lactaldehyde + NADH(2-) ⇌ (S)-propane-1,2-diol + NAD(1-) | cytosol | 1.1.1.77 | OKBOCJPD_00885 | -
aldehyde dehydrogenase (butanal, NAD) | butanal + H2O + NAD(1-) → butyrate + 2 hydron + NADH(2-) | cytosol | - | - | -
Acetyl-CoA:butyrate-CoA transferase | acetyl-CoA(4-) + butyrate → acetate + butyryl-CoA(4-) | cytosol | 2.8.3.8 | OKBOCJPD_01463 and OKBOCJPD_01464 | -
alcohol dehydrogenase (glycerol) | D-glyceraldehyde + hydron + NADH(2-) ⇌ glycerol + NAD(1-) | cytosol | 1.1.1.21, 1.1.1.72 | OKBOCJPD_02239 or OKBOCJPD_02504 | -
glycerol kinase | ATP(4-) + glycerol → ADP(3-) + sn-glycerol 3-phosphate(2-) + hydron | cytosol | 2.7.1.30 | OKBOCJPD_04197 | -
glycerol-3-phosphatase | sn-glycerol 3-phosphate(2-) + H2O → glycerol + phosphate | cytosol | 3.1.3.2, 3.1.3.21 | OKBOCJPD_02917 or OKBOCJPD_03066 | -
Glycerol dehydrogenase | glycerol + NAD(1-) → dihydroxyacetone + hydron + NADH(2-) | cytosol | 1.1.1.6 | OKBOCJPD_04178 | -
Dihydroxyacetone phosphotransferase | dihydroxyacetone + phosphonatoenolpyruvate → glycerone phosphate(2-) + pyruvate | cytosol | 2.7.1.121 | OKBOCJPD_02562 and OKBOCJPD_02564 and OKBOCJPD_01259 and OKBOCJPD_01260 and OKBOCJPD_02563 | -
Rhamnulose-1-phosphate aldolase | L-rhamnulose 1-phosphate(2-) ⇌ glycerone phosphate(2-) + (S)-lactaldehyde | cytosol | 4.1.2.19 | OKBOCJPD_04220 | -
Tagatose-bisphosphate aldolase | D-tagatofuranose 1,6-bisphosphate(4-) ⇌ glycerone phosphate(2-) + glyceraldehyde 3-phosphate(2-) | cytosol | 4.1.2.40 | (OKBOCJPD_00585 and OKBOCJPD_00576) or (OKBOCJPD_01597 and OKBOCJPD_01596) | -
glycerol-3-phosphate dehydrogenase (NADP) | sn-glycerol 3-phosphate(2-) + NADP(3-) ⇌ glycerone phosphate(2-) + hydron + NADPH(4-) | cytosol | 1.1.1.94 | OKBOCJPD_00100 | -
L-fuculose 1-phosphate aldolase | L-fuculose 1-phosphate(2-) ⇌ glycerone phosphate(2-) + (S)-lactaldehyde | cytosol | 4.1.2.17 | OKBOCJPD_00952 or OKBOCJPD_00884 | -
alkaline phosphatase | glycerone phosphate(2-) + H2O → dihydroxyacetone + phosphate | cytosol | 3.1.3, 3.1.3.1, 3.1.3.2 | OKBOCJPD_01003 | -
lactaldehyde dehydrogenase | H2O + (S)-lactaldehyde + NAD(1-) → 2 hydron + (S)-lactate + NADH(2-) | cytosol | 1.2.1.22 | OKBOCJPD_02307 | -
sorbitol-6-phosphate dehydrogenase | NAD(1-) + D-glucitol 6-phosphate(2-) ⇌ beta-D-fructofuranose 6-phosphate(2-) + hydron + NADH(2-) | cytosol | 1.1.1.140 | OKBOCJPD_00987 | -
mannose-6-phosphate isomerase | alpha-D-mannose 6-phosphate(2-) ⇌ beta-D-fructofuranose 6-phosphate(2-) | cytosol | 5.3.1.8 | OKBOCJPD_02081 | -
mannitol-1-phosphate 5-dehydrogenase | D-mannitol 1-phosphate(2-) + NAD(1-) ⇌ beta-D-fructofuranose 6-phosphate(2-) + hydron + NADH(2-) | cytosol | 1.1.1.17 | OKBOCJPD_00109 | -
D-fructose 6-phosphate phosphatase | beta-D-fructofuranose 6-phosphate(2-) + H2O → beta-D-fructofuranose + phosphate | cytosol | - | OKBOCJPD_02917 or OKBOCJPD_00006 or OKBOCJPD_01003 or OKBOCJPD_01392 or OKBOCJPD_04303 | -
xylose isomerase | D-glucopyranose ⇌ beta-D-fructofuranose | cytosol | 5.3.1.5 | OKBOCJPD_00145 | -
hexokinase (D-fructose:ATP) | ATP(4-) + beta-D-fructofuranose → ADP(3-) + beta-D-fructofuranose 6-phosphate(2-) + hydron | cytosol | 2.7.1.1, 2.7.1.4 | OKBOCJPD_03322 | -
Allulose 6-phosphate epimerase | D-psicose 6-phosphate(2-) ⇌ beta-D-fructofuranose 6-phosphate(2-) | cytosol | 5.1.3, 5.1.3.- | OKBOCJPD_04034 | -
Galactitol-1-phosphate dehydrogenase | galactitol 1-phosphate(2-) + NAD(1-) ⇌ hydron + NADH(2-) + D-tagatopyranose 1-phosphate(2-) | cytosol | 1.1.1.251, 1.1.1. | OKBOCJPD_01601 | -
Mannonate oxidoreductase | D-mannonate + NAD(1-) ⇌ D-fructofuranuronate + hydron + NADH(2-) | cytosol | 1.1.1.57 | OKBOCJPD_02174 | -
glucuronate isomerase (D-glucuronate) | D-glucopyranuronate ⇌ D-fructofuranuronate | cytosol | 5.3.1.12 | OKBOCJPD_00620 | -
tagaturonate reductase | D-altronate + NAD(1-) ⇌ hydron + NADH(2-) + D-tagaturonate | cytosol | 1.1.1.58 | OKBOCJPD_02196 | -
2-dehydro-L-gulonate reductase (NADH) | 2-dehydro-L-idonate + hydron + NADH(2-) → L-idonate + NAD(1-) | cytosol | - | OKBOCJPD_00159 | -
L-idonate 5-dehydrogenase | 5-dehydro-D-gluconate + hydron + NADH(2-) ⇌ L-idonate + NAD(1-) | cytosol | 1.1.1.264, 1.1.1.366 | GAP | -
2,3-dihydroxyphenylpropionate dehydrogenase | 3-(cis-5,6-dihydroxycyclohexa-1,3-dienyl)propanoate + NAD(1-) → 3-(2,3-dihydroxyphenyl)propanoate + hydron + NADH(2-) | cytosol | 1.3.1.87 | OKBOCJPD_01140 | -
2,3-dihydroxypheylpropionate 1,2-dioxygenase | 3-(2,3-dihydroxyphenyl)propanoate + dioxygen → hydron + 2-hydroxy-6-oxonona-2,4-dienedioate | cytosol | 1.13.11.16 | OKBOCJPD_03362 | -
2,5-diketo-D-gluconate reductase (NADPH) | 2,5-didehydro-D-gluconate + hydron + NADPH(4-) → 5-dehydro-D-gluconate + NADP(3-) | cytosol | 1.1.1, 1.1.1.215 | OKBOCJPD_00159 | -
5-keto-D-gluconate 5-reductase | D-gluconate + NAD(1-) ⇌ 5-dehydro-D-gluconate + hydron + NADH(2-) | cytosol | - | OKBOCJPD_00841 | -
L-indonate 5-dehydrogenase (NADP) | 5-dehydro-D-gluconate + hydron + NADPH(4-) → L-idonate + NADP(3-) | cytosol | 1.1.1.264 | GAP | -
aldehyde dehydrogenase (acetaldehyde, NADP) | acetaldehyde + H2O + NADP(3-) → acetate + 2 hydron + NADPH(4-) | cytosol | 1.2.1.-, 1.2.1.4, 1.2.1.5 | OKBOCJPD_00121 or OKBOCJPD_00704 or OKBOCJPD_00710 or OKBOCJPD_03223 or OKBOCJPD_03854 | -
2-dehydro-L-gulonate reductase (NADPH) | 2-dehydro-L-idonate + hydron + NADPH(4-) → L-idonate + NADP(3-) | cytosol | - | OKBOCJPD_00159 | -
gamma-glutamyl-gamma aminobutyric acid dehydrogenase | gamma-glutamyl-gamma-aminobutyraldehyde + H2O + NADP(3-) ⇌ 4-(L-gamma-glutamylamino)butanoate + 2 hydron + NADPH(4-) | cytosol | 1.2.1.- | OKBOCJPD_02429 | -
gamma-glutamyl-gamma-aminobutyric acid hydrolase | 4-(L-gamma-glutamylamino)butanoate + H2O → gamma-aminobutyric acid + L-glutamate(1-) | cytosol | 3.5.1.94 | OKBOCJPD_02431 | -
gamma glutamyl putrescine synthase | ATP(4-) + L-glutamate(1-) + 1,4-butanediammonium → ADP(3-) + gamma-L-glutamylputrescinium(1+) + hydron + phosphate | cytosol | 6.3.1.11 | OKBOCJPD_02432 | -
gamma glutamyl putrescine oxidase | gamma-L-glutamylputrescinium(1+) + H2O + dioxygen → gamma-glutamyl-gamma-aminobutyraldehyde + hydrogen peroxide + ammonium | cytosol | - | OKBOCJPD_02428 | -
Hydroxypyruvate reductase (NADPH) | hydron + 3-hydroxypyruvate + NADPH(4-) → D-glycerate + NADP(3-) | cytosol | 1.1.1, 1.1.1.79, 1.1.1.81 | OKBOCJPD_02708 or OKBOCJPD_00159 | -
aldehyde dehydrogenase (propanal, NADP) | H2O + NADP(3-) + propanal → 2 hydron + NADPH(4-) + propionate | cytosol | - | OKBOCJPD_00121 or OKBOCJPD_03854 or OKBOCJPD_00704 | -
3-keto-L-gulonate 6-phosphate decarboxylase | 3-dehydro-L-gulonate 6-phosphate + hydron → CO2 + L-xylulose 5-phosphate(2-) | cytosol | 4.1.1.85 | OKBOCJPD_03922 or OKBOCJPD_00129 | -
L-xylulose 5-phosphate 3-epimerase | L-xylulose 5-phosphate(2-) → L-ribulose 5-phosphate(2-) | cytosol | 5.-.-.-, 5.1.3.22 | OKBOCJPD_03921 or OKBOCJPD_00128 | -
L-ribulose-phosphate 4-epimerase | L-ribulose 5-phosphate(2-) ⇌ D-xylulose 5-phosphate(2-) | cytosol | 5.1.3.4 | OKBOCJPD_03657 or OKBOCJPD_03920 or OKBOCJPD_00127 | -
2,3 dioxo-L-gulonate reductase | 2,3-diketogulonate + hydron + NADH(2-) → 3-dehydro-L-gulonate + NAD(1-) | cytosol | 1.1.1.130 | OKBOCJPD_00135 | -
3-keto-L-gulonate kinase | 3-dehydro-L-gulonate + ATP(4-) → 3-dehydro-L-gulonate 6-phosphate + ADP(3-) + hydron | cytosol | 2.7.1.53 | OKBOCJPD_00130 | -
2,5-diketo-D-gluconate reductase | 2,5-didehydro-D-gluconate + hydron + NADPH(4-) → 2-dehydro-L-idonate + NADP(3-) | cytosol | - | OKBOCJPD_00703 or OKBOCJPD_03518 | -
2-Dehydro-L-gulonate reductase to gluconate (NADH) | 2-dehydro-L-idonate + hydron + NADH(2-) → D-gluconate + NAD(1-) | cytosol | - | OKBOCJPD_00159 | -
ureidoglycolate dehydrogenase | NAD(1-) + (-)-ureidoglycolate → hydron + NADH(2-) + oxalurate | cytosol | 1.1.1.154, 1.1.1.350 | OKBOCJPD_03197 | -
3-(3-hydroxy-phenyl)propionate hydroxylase | 3-(3-hydroxyphenyl)propanoate + hydron + NADH(2-) + dioxygen → 3-(2,3-dihydroxyphenyl)propanoate + H2O + NAD(1-) | cytosol | 1.14.13.127 | OKBOCJPD_03363 | -
malate decarboxylating oxidoreductase (decarboxylating) | (R)-malate(2-) + NAD(1-) → CO2 + NADH(2-) + pyruvate | cytosol | 1.1.1.83 | OKBOCJPD_01892 | -
Hydroxypyruvate reductase (NADH) | hydron + 3-hydroxypyruvate + NADH(2-) → D-glycerate + NAD(1-) | cytosol | 1.1.1.26, 1.1.1.29, 1.1.1.81 | OKBOCJPD_02708 or OKBOCJPD_00159 | -
L-galactonate oxidoreductase | L-galactonate + NAD(1-) → hydron + NADH(2-) + D-tagaturonate | cytosol | 1.1.1. | OKBOCJPD_03764 | -
Phenylpropanoate Dioxygenase | hydron + NADH(2-) + dioxygen + 3-phenylpropionate → 3-(cis-5,6-dihydroxycyclohexa-1,3-dienyl)propanoate + NAD(1-) | cytosol | 1.14.12.19 | OKBOCJPD_01139 and OKBOCJPD_01143 and OKBOCJPD_01141 and OKBOCJPD_01142 | -
aldehyde dehydrogenase (phenylacetaldehyde, NAD) | H2O + NAD(1-) + phenylacetaldehyde ⇌ 2 hydron + NADH(2-) + phenylacetate | cytosol | 1.2.1.39, 1.2.1.5 | OKBOCJPD_02330 | -
3-hydroxycinnamate hydroxylase | trans-3-coumarate + hydron + NADH(2-) + dioxygen → trans-caffeate + H2O + NAD(1-) | cytosol | 1.14.13.127 | OKBOCJPD_03363 | -
7-?-hydroxysteroid dehydrogenase | Cholate c + NAD(1-) → 3alpha,12alpha-dihydroxy-7-oxo-5beta-cholanate + hydron + NADH(2-) | cytosol | - | OKBOCJPD_02074 | -
Propane-1,2-diol:NADP+ 1-oxidoreductase | hydron + (R)-lactaldehyde + NADPH(4-) → (R)-propane-1,2-diol + NADP(3-) | cytosol | 1.1.1 | OKBOCJPD_03385 | -
oxepin-CoA hydrolase/ 3-oxo-5,6-dehydrosuberyl-CoA semialdehyde dehydrogenase (NADP+) | 2-oxepin-2(3H)-ylideneacetyl-CoA(4-) + 2 H2O + NADP(3-) → 3-oxo-5,6-dehydrosuberyl-CoA(5-) + 2 hydron + NADPH(4-) | cytosol | - | OKBOCJPD_02328 | -
3-oxo-5,6-dehydrosuberyl-CoA thiolase | 3-oxo-5,6-dehydrosuberyl-CoA(5-) + coenzyme A(4-) → 2,3-didehydroadipoyl-CoA(5-) + acetyl-CoA(4-) | cytosol | 2.3.1.223 | OKBOCJPD_02318 and OKBOCJPD_02321 | -
2,3-dehydroadipyl-CoA hydratase | 2,3-didehydroadipoyl-CoA(5-) + H2O ⇌ (3S)-hydroxyadipyl-CoA(5-) | cytosol | 4.2.1.17 | OKBOCJPD_02322 | -
3-hydroxyadipyl-CoA dehydrogenase (NAD+) | (3S)-hydroxyadipyl-CoA(5-) + NAD(1-) ⇌ hydron + NADH(2-) + 3-oxoadipyl-CoA(5-) | cytosol | 1.1.1.157, 1.1.1.35 | OKBOCJPD_02320 | -
Methylmalonyl-CoA decarboxylase | hydron + (S)-methylmalonyl-CoA(5-) → CO2 + propionyl-CoA(4-) | cytosol | 4.1.1.41, 4.1.1.9 | OKBOCJPD_00773 | -
Propanoyl-CoA: succinate CoA-transferase | propionyl-CoA(4-) + succinate(2-) → propionate + succinyl-CoA(5-) | cytosol | 2.8.3.1 | OKBOCJPD_00772 | -
acetate-CoA ligase (ADP-forming) | ATP(4-) + coenzyme A(4-) + propionate → ADP(3-) + phosphate + propionyl-CoA(4-) | cytosol | 6.2.1.13 | OKBOCJPD_04052 or OKBOCJPD_03375 | -
Phosphate acetyltransferase | phosphate + propionyl-CoA(4-) → coenzyme A(4-) + propanoyl phosphate(2-) | cytosol | 2.3.1.222, 2.3.1.8 | OKBOCJPD_01388 | -
phenylacetate-CoA ligase | ATP(4-) + coenzyme A(4-) + phenylacetate → adenosine 5'-monophosphate(2-) + phenylacetyl-CoA(4-) + diphosphate(3-) | cytosol | 6.2.1.30 | OKBOCJPD_02317 | -
phenylacetyl-CoA thioesterase | H2O + phenylacetyl-CoA(4-) → coenzyme A(4-) + hydron + phenylacetate | cytosol | - | OKBOCJPD_02319 | -
maltose O-acetyltransferase | acetyl-CoA(4-) + maltose ⇌ 1-O-acetylmaltose + coenzyme A(4-) | cytosol | 2.3.1.79 | OKBOCJPD_03259 | -
D-glucose O-acetyltransferase | acetyl-CoA(4-) + D-glucopyranose ⇌ 6-O-acetyl-beta-D-glucose + coenzyme A(4-) | cytosol | 2.3.1.79 | OKBOCJPD_03259 | -
2-Oxobutanoate formate lyase | 2-oxobutanoate + coenzyme A(4-) → formate + propionyl-CoA(4-) | cytosol | 2.3.1, 2.3.1.54 | (OKBOCJPD_02835 and OKBOCJPD_02834 and OKBOCJPD_01102) or (OKBOCJPD_02835 and OKBOCJPD_02834) or (OKBOCJPD_02835 and OKBOCJPD_00600) | -
Formyl-CoA Transferase | formyl-CoA(4-) + oxalate(2-) ⇌ formate + oxalyl-CoA(5-) | cytosol | 2.8.3.16 | OKBOCJPD_01303 | -
Oxalyl-CoA decarboxylase | hydron + oxalyl-CoA(5-) → CO2 + formyl-CoA(4-) | cytosol | 4.1.1.8 | OKBOCJPD_01304 | -
2-methylcitrate synthase | H2O + oxaloacetate(2-) + propionyl-CoA(4-) → 2-methylcitrate(3-) + coenzyme A(4-) + hydron | cytosol | 2.3.3.5 | OKBOCJPD_03377 | -
2-methylcitrate dehydratase | 2-methylcitrate(3-) → (Z)-but-2-ene-1,2,3-tricarboxylate + H2O | cytosol | 4.2.1.79 | OKBOCJPD_03376 | -
2-methylisocitrate dehydratase | (Z)-but-2-ene-1,2,3-tricarboxylate + H2O ⇌ (2S,3R)-3-hydroxybutane-1,2,3-tricarboxylate | cytosol | 4.2.1.99 | OKBOCJPD_03603 | -
methylisocitrate lyase | (2S,3R)-3-hydroxybutane-1,2,3-tricarboxylate ⇌ pyruvate + succinate(2-) | cytosol | 4.1.3.30 | OKBOCJPD_03378 | -
2-dehydro-3-deoxy-6-phosphogalactonate aldolase | 6-phosphonato-2-dehydro-3-deoxy-D-galactate(3-) ⇌ glyceraldehyde 3-phosphate(2-) + pyruvate | cytosol | 4.1.2.21, 4.1.2.55 | OKBOCJPD_00010 | -
Glyceraldehyde-3-phosphate phosphatase | glyceraldehyde 3-phosphate(2-) + H2O → D-glyceraldehyde + phosphate | cytosol | - | OKBOCJPD_01963 | -
2-keto-3-deoxy-L-rhamnonate aldolase | 2-dehydro-3-deoxy-L-rhamnonate ⇌ (S)-lactaldehyde + pyruvate | cytosol | - | OKBOCJPD_01439 | -
lacaldehyde reductase (S-propane-1,2-diol forming) | hydron + (S)-lactaldehyde + NADPH(4-) → (S)-propane-1,2-diol + NADP(3-) | cytosol | - | OKBOCJPD_03385 | -
1,3-propanediol dehydrogenase | 3-hydroxypropanal + hydron + NADPH(4-) ⇌ propane-1,3-diol + NADP(3-) | cytosol | - | OKBOCJPD_00704 | -
acrylyl-CoA reductase | NADP(3-) + propionyl-CoA(4-) ⇌ hydron + NADPH(4-) + acryloyl-CoA(4-) | cytosol | 1.3.1.-, 1.3.1.84 | OKBOCJPD_00462 | -
2,5-diketo-D-gluconate reductase (NADH) | 2,5-didehydro-D-gluconate + hydron + NADH(2-) → 5-dehydro-D-gluconate + NAD(1-) | cytosol | - | OKBOCJPD_00159 | -
5-dehydro-D-gluconate reductase | 5-dehydro-D-gluconate + hydron + NADPH(4-) → D-gluconate + NADP(3-) | cytosol | 1.1.1, 1.1.1.69 | GAP | -
3-Hydroxypropanal Dehydrogenase | 3-hydroxypropanal + H2O + NAD(1-) → 3-hydroxypropionate + 2 hydron + NADH(2-) | cytosol | - | OKBOCJPD_02429 | -
2-Dehydro-L-gulonate reductase to gluconate (NADPH) | 2-dehydro-L-idonate + hydron + NADPH(4-) → D-gluconate + NADP(3-) | cytosol | - | OKBOCJPD_00159 | -
NADPH-dependent curcumin reductase | curcumin + hydron + NADPH(4-) → dihydrocurcumin + NADP(3-) | cytosol | - | OKBOCJPD_02271 | -
NADPH-dependent dihydrocurcumin reductase | dihydrocurcumin + hydron + NADPH(4-) → NADP(3-) + tetrahydrocurcumin | cytosol | - | OKBOCJPD_02271 | -
3-sulfolactaldehyde reductase | hydron + NADH(2-) + 3-sulfolactaldehyde(1-) → 3-sulfopropanediol(1-) + NAD(1-) | cytosol | - | OKBOCJPD_04247 | -
myo-Inositol:oxygen oxidoreductase | myo-inositol + dioxygen ⇌ D-glucopyranuronate + H2O + hydron | cytosol | 1.13.99.1 | OKBOCJPD_00229 | -
ring 1,2-phenylacetyl-CoA epoxidase (NADPH) | hydron + NADPH(4-) + dioxygen + phenylacetyl-CoA(4-) → H2O + NADP(3-) + 2-(1,2-epoxy-1,2-dihydrophenyl)acetyl-CoA(4-) | cytosol | - | OKBOCJPD_02324 and OKBOCJPD_02327 and OKBOCJPD_02323 and OKBOCJPD_02326 and OKBOCJPD_02325 | -
ring 1,2-epoxyphenylacetyl-CoA isomerase (oxepin-CoA forming) | 2-(1,2-epoxy-1,2-dihydrophenyl)acetyl-CoA(4-) ⇌ 2-oxepin-2(3H)-ylideneacetyl-CoA(4-) | cytosol | - | OKBOCJPD_02321 | -
2-dehydro-3-deoxy-D-arabinonate Aldolase | 2-dehydro-3-deoxy-D-arabinonate ⇌ (Z)-1,2-ethenediol + pyruvate | cytosol | - | GAP | -
Methylmalonyl-CoA mutase | succinyl-CoA(5-) → (S)-methylmalonyl-CoA(5-) | cytosol | - | OKBOCJPD_00775 | -
acetyl-CoA:acetoacetyl-CoA transferase | acetoacetate + acetyl-CoA(4-) → acetoacetyl-CoA(4-) + acetate | cytosol | 2.8.3.8, 2.8.3.9 | (OKBOCJPD_01463 and OKBOCJPD_01464) or OKBOCJPD_01997 | -
Acetyl-CoA:hexanoate-CoA transferase | acetyl-CoA(4-) + hexanoate → acetate + hexanoyl-CoA(4-) | cytosol | 2.8.3.8 | OKBOCJPD_01463 and OKBOCJPD_01464 | -
glucuronate isomerase (D-galacturonate) | aldehydo-D-galacturonate ⇌ D-tagaturonate | cytosol | 5.3.1.12 | OKBOCJPD_00620 | -
2-hydroxy-6-ketonona-2,4-dienedioic acid hydrolase | H2O + 2-hydroxy-6-oxonona-2,4-dienedioate → hydron + 2-oxopent-4-enoate + succinate(2-) | cytosol | 3.7.1.14 | OKBOCJPD_03361 | -
2-oxopent-4-enoate hydratase | H2O + 2-oxopent-4-enoate → (S)-4-hydroxy-2-oxopentanoate | cytosol | 4.2.1.80 | OKBOCJPD_03360 | -
4-hydroxy-2-oxopentanoate aldolase | (S)-4-hydroxy-2-oxopentanoate → acetaldehyde + pyruvate | cytosol | 4.1.2, 4.1.2.n4, 4.1.3.39 | OKBOCJPD_03358 | -
2-hydroxy-6-ketononotrienedioate hydrolase | H2O + 2-hydroxy-6-oxonona-2,4,7-trienedioate → fumarate(2-) + hydron + 2-oxopent-4-enoate | cytosol | 3.7.1.14 | OKBOCJPD_03361 | -
trehalose-6-phosphate hydrolase | H2O + alpha,alpha-trehalose 6-phosphate(2-) → D-glucopyranose 6-phosphate(2-) + D-glucopyranose | cytosol | 3.2.1.122, 3.2.1.93 | OKBOCJPD_03876 | -
Fructoselysine phosphate deglycase | fructoselysine 6-phosphate(1-) + H2O ⇌ D-glucopyranose 6-phosphate(2-) + L-lysinium(1+) | cytosol | - | OKBOCJPD_00343 | -
trehalose-phosphatase | H2O + alpha,alpha-trehalose 6-phosphate(2-) → phosphate + alpha,alpha-trehalose | cytosol | 3.1.3.12 | OKBOCJPD_01795 | -
alpha,alpha-trehalase | H2O + alpha,alpha-trehalose → 2 D-glucopyranose | cytosol | 3.2.1.28 | OKBOCJPD_00195 | -
UDPglucose 4-epimerase | UDP-alpha-D-glucose(2-) ⇌ UDP-alpha-D-galactose(2-) | cytosol | 5.1.3.2 | OKBOCJPD_02980 | -
hexokinase (D-mannose:ATP) | ATP(4-) + D-mannopyranose → ADP(3-) + hydron + alpha-D-mannose 6-phosphate(2-) | cytosol | 2.7.1.1, 2.7.1.7 | - | -
phosphomannomutase | alpha-D-mannose 1-phosphate(2-) ⇌ alpha-D-mannose 6-phosphate(2-) | cytosol | 5.4.2.8 | OKBOCJPD_01642 | -
mannose 6-phosphate phosphatase | H2O + alpha-D-mannose 6-phosphate(2-) → D-mannopyranose + phosphate | cytosol | - | OKBOCJPD_02917 or OKBOCJPD_01963 or OKBOCJPD_00006 or OKBOCJPD_04303 | -
L-ribulokinase (L-ribulose) | ATP(4-) + L-ribulose → ADP(3-) + hydron + L-ribulose 5-phosphate(2-) | cytosol | 2.7.1.16 | OKBOCJPD_03655 | -
2-dehydro-3-deoxygluconokinase | 2-dehydro-3-deoxy-D-gluconate + ATP(4-) → 2-dehydro-3-deoxy-6-phosphonato-D-gluconate(3-) + ADP(3-) + hydron | cytosol | 2.7.1.178, 2.7.1.45 | OKBOCJPD_00188 | -
fructose-1-phosphate kinase | ATP(4-) + beta-D-fructofuranose 1-phosphate(2-) → ADP(3-) + beta-D-fructofuranose 1,6-bisphosphate(4-) + hydron | cytosol | 2.7.1.56 | OKBOCJPD_01518 | -
L-fuculokinase | ATP(4-) + L-fuculose → ADP(3-) + L-fuculose 1-phosphate(2-) + hydron | cytosol | 2.7.1.51 | OKBOCJPD_00881 | -
N-acetyl-D-mannosamine kinase | N-acetyl-D-mannosamine + ATP(4-) → N-acetyl-D-mannopyranosamine 6-phosphate(2-) + ADP(3-) + hydron | cytosol | 2.7.1.60 | OKBOCJPD_00492 | -
N-acetylmannosamine 6-phosphate epimerase | N-acetyl-D-mannopyranosamine 6-phosphate(2-) ⇌ N-acetyl-D-glucosamine 6-phosphate(2-) | cytosol | 5.1.3.9 | OKBOCJPD_00491 | -
N-acetylglucosamine-6-phosphate deacetylase | N-acetyl-D-glucosamine 6-phosphate(2-) + H2O → acetate + alpha-D-glucosamine 6-phosphate(1-) | cytosol | 3.5.1.25 | OKBOCJPD_03064 | -
glucosamine-6-phosphate deaminase | alpha-D-glucosamine 6-phosphate(1-) + H2O → beta-D-fructofuranose 6-phosphate(2-) + ammonium | cytosol | 3.5.99.6 | OKBOCJPD_03063 | -
2-dehydro-3-deoxygalactonokinase | 2-dehydro-3-deoxy-D-galactonate + ATP(4-) → 6-phosphonato-2-dehydro-3-deoxy-D-galactate(3-) + ADP(3-) + hydron | cytosol | 2.7.1.178, 2.7.1.58 | OKBOCJPD_00009 | -
Fructoselysine Kinase | ATP(4-) + fructosyllysine(1+) → ADP(3-) + fructoselysine 6-phosphate(1-) + hydron | cytosol | - | OKBOCJPD_00341 | -
ribose 1-phosphokinase | ATP(4-) + alpha-D-ribose 1-phosphate(2-) → ADP(3-) + hydron + alpha-D-ribose 1,5-bisphosphate(4-) | cytosol | - | - | -
ribose-1,5-bisphosphokinase | ATP(4-) + alpha-D-ribose 1,5-bisphosphate(4-) → ADP(3-) + 5-O-phosphonato-alpha-D-ribofuranosyl diphosphate(5-) | cytosol | 2.7.4.23 | OKBOCJPD_04025 | -
Allose kinase | aldehydo-D-allose + ATP(4-) → ADP(3-) + D-allose 6-phosphate(2-) + hydron | cytosol | 2.7.1.55 | OKBOCJPD_04035 | -
Allose 6-phosphate isomerase | D-allose 6-phosphate(2-) ⇌ D-psicose 6-phosphate(2-) | cytosol | 5.3.1.6 | OKBOCJPD_04029 | -
rhamnulokinase | ATP(4-) + L-rhamnulose → ADP(3-) + hydron + L-rhamnulose 1-phosphate(2-) | cytosol | 2.7.1.5 | OKBOCJPD_04218 | -
L-xylulokinase | ATP(4-) + L-xylulose → ADP(3-) + hydron + L-xylulose 5-phosphate(2-) | cytosol | 2.7.1.53 | OKBOCJPD_03655 or OKBOCJPD_00130 | -
6-deoxy-6-sulfofructose kinase | ATP(4-) + 6-deoxy-6-sulfo-D-fructofuranose(1-) → ADP(3-) + hydron + 6-deoxy-6-sulfo-D-fructofuranose 1-phosphate(3-) | cytosol | - | OKBOCJPD_04246 | -
6-deoxy-6-sulfofructose-1-phosphate aldolase | 6-deoxy-6-sulfo-D-fructofuranose 1-phosphate(3-) → glycerone phosphate(2-) + 3-sulfolactaldehyde(1-) | cytosol | - | OKBOCJPD_04248 | -
?-D-ribose 1-methylphosphonate 5-triphosphate synthase | ATP(4-) + methylphosphonate(1-) → adenine + alpha-D-ribose 1-methylphosphonate 5-triphosphate(5-) | cytosol | - | OKBOCJPD_04023 and OKBOCJPD_04019 and OKBOCJPD_04020 and OKBOCJPD_04018 | -
RPnTP hydrolase | H2O + alpha-D-ribose 1-methylphosphonate 5-triphosphate(5-) → hydron + diphosphate(3-) + alpha-D-ribose 1-methylphosphonate 5-phosphate(3-) | cytosol | - | OKBOCJPD_04024 | -
carbon-phosphorous lyase | alpha-D-ribose 1-methylphosphonate 5-phosphate(3-) → methane + 5-phosphonato-alpha-D-ribose cyclic-1,2-phosphate(3-) | cytosol | - | OKBOCJPD_04021 | -
5-phospho-?-D-ribosyl 1,2-cyclic phosphate phosphodiesterase | H2O + 5-phosphonato-alpha-D-ribose cyclic-1,2-phosphate(3-) → hydron + alpha-D-ribose 1,5-bisphosphate(4-) | cytosol | - | OKBOCJPD_04027 | -
arabinose-5-phosphate isomerase | D-ribulose 5-phosphate(2-) ⇌ aldehydo-D-arabinose 5-phosphate(2-) | cytosol | 5.3.1.13 | OKBOCJPD_00516 or OKBOCJPD_00984 | -
L-rhamnose isomerase | L-rhamnopyranose ⇌ L-rhamnulose | cytosol | 5.3.1.14 | OKBOCJPD_04219 | -
L(+)-tartrate dehydratase | L-tartrate(2-) → H2O + oxaloacetate(2-) | cytosol | 4.2.1.32 | OKBOCJPD_00655 and OKBOCJPD_00656 | -
D-mannonate hydrolyase | D-mannonate → 2-dehydro-3-deoxy-D-gluconate + H2O | cytosol | 4.2.1.8 | OKBOCJPD_03801 | -
altronate hydrolase | D-altronate → 2-dehydro-3-deoxy-D-gluconate + H2O | cytosol | 4.2.1.7 | OKBOCJPD_00621 | -
b-galactosidase | H2O + lactose → alpha-D-galactose + D-glucopyranose | cytosol | 3.2.1.108, 3.2.1.23 | OKBOCJPD_03366 | -
xylose isomerase | D-xylopyranose ⇌ D-xylulose | cytosol | 5.3.1.5 | OKBOCJPD_00145 | -
Phosphoglycolate phosphatase | 2-phosphonatoglycolate(3-) + H2O → glycolate + phosphate | cytosol | 3.1.3.18 | OKBOCJPD_00330 | -
Glycolate oxidase | glycolate + ubiquinone-8 → glyoxylate + ubiquinol-8 | cytosol | - | GAP | -
Glycolate oxidase | glycolate + menaquinone-8 → glyoxylate + menaquinol-8 | cytosol | - | GAP | -
Glycolate oxidase | 2-demethylmenaquinone-8 + glycolate → 2-demethylmenaquinol-8 + glyoxylate | cytosol | - | GAP | -
adenosine hydrolase | adenosine + H2O → adenine + D-ribofuranose | cytosol | 3.2.2.1, 3.2.2.7, 3.2.2.8 | OKBOCJPD_03687 | -
L-arabinose isomerase | aldehydo-L-arabinose ⇌ L-ribulose | cytosol | 5.3.1.4, 5.3.1.5 | OKBOCJPD_03656 | -
L-fucose isomerase | alpha-L-fucose ⇌ L-fuculose | cytosol | 5.3.1.3 | OKBOCJPD_00882 | -
2-O-alpha-mannosyl-6-phosphate-D-glycerate hydrolase | H2O + 2-O-(6-phospho-alpha-D-mannosyl)-D-glycerate → D-glycerate + alpha-D-mannose 6-phosphate(2-) | cytosol | 3.2.1.170 | OKBOCJPD_03009 | -
N-acetylmuramate 6-phosphate hydrolase | N-acetyl-beta-muramate 6-phosphate + H2O → N-acetyl-D-glucosamine 6-phosphate(2-) + (R)-lactate | cytosol | 4.2.1.126 | OKBOCJPD_01248 | -
Cytidine hydrolase | cytidine + H2O → cytosine + D-ribofuranose | cytosol | 3.2.2.3, 3.2.2.8 | OKBOCJPD_01525 or OKBOCJPD_03085 or OKBOCJPD_03687 | -
Taurine dioxygenase | 2-oxoglutarate(2-) + dioxygen + taurine → ammonioacetaldehyde + CO2 + hydron + sulfite + succinate(2-) | cytosol | 1.14.11.17 | OKBOCJPD_03346 | -
phosphopentomutase 2 (deoxyribose) | 2-deoxy-alpha-D-ribose 1-phosphate(2-) ⇌ 2-deoxy-D-ribofuranose 5-phosphate(2-) | cytosol | 5.4.2.7 | OKBOCJPD_03737 | -
deoxyribose-phosphate aldolase | 2-deoxy-D-ribofuranose 5-phosphate(2-) → acetaldehyde + glyceraldehyde 3-phosphate(2-) | cytosol | 4.1.2.4 | OKBOCJPD_03739 | -
N-Acetylneuraminate lyase | N-acetyl-beta-neuraminate → N-acetyl-D-mannosamine + pyruvate | cytosol | 4.1.3.3 | OKBOCJPD_00489 | -
glucarate dehydratase | D-glucarate(2-) → 5-dehydro-4-deoxy-D-glucarate(2-) + H2O | cytosol | 4.2.1.40 | OKBOCJPD_00896 or OKBOCJPD_00897 | -
5-dehydro-4-deoxyglucarate aldolase | 5-dehydro-4-deoxy-D-glucarate(2-) → 2-hydroxy-3-oxopropanoate + pyruvate | cytosol | 4.1.2.20 | OKBOCJPD_00591 | -
hydroxypyruvate isomerase | 3-hydroxypyruvate ⇌ 2-hydroxy-3-oxopropanoate | cytosol | 5.3.1.22 | OKBOCJPD_03205 | -
Arbutin 6-phosphate glucohydrolase | arbutin 6-phosphate(2-) + H2O → D-glucopyranose 6-phosphate(2-) + hydroquinone | cytosol | 3.2.1.86 | OKBOCJPD_00790 or OKBOCJPD_04405 or OKBOCJPD_00975 | -
Phytase (periplasm) | 6 H2O + myo-inositol hexakisphosphate(12-) → myo-inositol + 6 phosphate | periplasm | - | OKBOCJPD_02753 | -
alpha,alpha-trehalase (periplasm) | H2O + alpha,alpha-trehalose → 2 D-glucopyranose | periplasm | 3.2.1.28 | OKBOCJPD_02565 | -
Lyxose isomerase | L-lyxopyranose → L-xylulose | cytosol | 5.3.1.- | OKBOCJPD_04219 | -
aldose-1-epimerase | beta-D-galactose → alpha-D-galactose | periplasm | 5.1.3.3 | OKBOCJPD_02983 | -
UDPgalactose pyrophosphohydrolase | H2O + UDP-alpha-D-galactose(2-) → alpha-D-galactose 1-phosphate(2-) + 2 hydron + uridine 5'-monophosphate(2-) | periplasm | 3.6.1.45 | OKBOCJPD_03236 | -
D-galactose 1-phosphatase | alpha-D-galactose 1-phosphate(2-) + H2O → alpha-D-galactose + phosphate | periplasm | 3.1.3.94 | OKBOCJPD_02728 | -
UDP-N-acetyl-D-glucosamine pyrophosphohydrolase (periplasm) | H2O + UDP-N-acetyl-alpha-D-glucosamine(2-) → N-acetyl-alpha-D-glucosamine 1-phosphate(2-) + 2 hydron + uridine 5'-monophosphate(2-) | periplasm | 3.6.1.45 | OKBOCJPD_03236 | -
N-acetyl-D-glucosamine 1-phosphatase (periplasm) | N-acetyl-alpha-D-glucosamine 1-phosphate(2-) + H2O → N-acetyl-D-glucosamine + phosphate | periplasm | 3.1.3.10 | - | -
UDP-N-acetyl-D-galactosamine pyrophosphohydrolase (periplasm) | H2O + UDP-N-acetyl-alpha-D-galactosamine(2-) → N-acetyl-alpha-D-galactosamine 1-phosphate(2-) + 2 hydron + uridine 5'-monophosphate(2-) | periplasm | 3.6.1.45 | OKBOCJPD_03236 | -
N-acetyl-D-galactosamine 1-phosphatase (periplasm) | N-acetyl-alpha-D-galactosamine 1-phosphate(2-) + H2O → N-acetyl-alpha-D-galactosamine + phosphate | periplasm | 3.1.3.10 | - | -
UDP-D-glucuronate pyrophosphohydrolase (periplasm) | H2O + UDP-alpha-D-glucuronate(3-) → 1-phosphonato-alpha-D-glucuronate(3-) + 2 hydron + uridine 5'-monophosphate(2-) | periplasm | - | OKBOCJPD_03236 | -
Glucuronate 1-phosphate phosphatase (periplasm) | 1-phosphonato-alpha-D-glucuronate(3-) + H2O → D-glucopyranuronate + phosphate | periplasm | - | - | -
b-galactosidase | H2O + lactose → alpha-D-galactose + D-glucopyranose | periplasm | 3.2.1.108, 3.2.1.23 | OKBOCJPD_01560 | -
L-fucose isomerase | D-arabinopyranose ⇌ D-ribulose | cytosol | 5.3.1.3 | OKBOCJPD_00882 | -
ribose 5-phosphate phosphatase | H2O + D-ribofuranose 5-phosphate(2-) → phosphate + D-ribofuranose | periplasm | - | OKBOCJPD_04066 or OKBOCJPD_03332 | -
Uridine hydrolase | H2O + uridine → D-ribofuranose + uracil | cytosol | 3.2.2.3 | OKBOCJPD_01525 or OKBOCJPD_03085 or OKBOCJPD_03687 | -
galactarate dehydratase | galactarate(2-) → 5-dehydro-4-deoxy-D-glucarate(2-) + H2O | cytosol | 4.2.1.42 | OKBOCJPD_00589 | -
glycerol 2-phosphate phosphatase (periplasmic) | glycerol 2-phosphate(2-) + H2O → glycerol + phosphate | periplasm | 3.1.3.19 | OKBOCJPD_04066 or OKBOCJPD_03332 | -
UDPglucose pyrophosphohydrolase | H2O + UDP-alpha-D-glucose(2-) → D-glucopyranose 1-phosphate(2-) + 2 hydron + uridine 5'-monophosphate(2-) | periplasm | 3.6.1.45, 3.6.1.8, 3.6.1.9 | OKBOCJPD_03236 | -
galactonate dehydratase | D-galactonate → 2-dehydro-3-deoxy-D-galactonate + H2O | cytosol | 4.2.1.140, 4.2.1.6 | OKBOCJPD_00011 | -
2-deoxyglucose-6-phosphatase | 2-deoxy-D-glucopyranose 6-phosphate(2-) + H2O → 2-deoxy-D-glucopyranose + phosphate | cytosol | 3.1.3.68 | OKBOCJPD_04303 or OKBOCJPD_01963 or OKBOCJPD_01392 or OKBOCJPD_03271 | -
6-phospho-beta-glucosidase | 6-phosphonato-beta-D-glucosyl-(1->4)-D-glucose(2-) + H2O → D-glucopyranose 6-phosphate(2-) + D-glucopyranose | cytosol | - | OKBOCJPD_00975 or OKBOCJPD_04405 | -
D(-)-tartrate dehydratase | D-tartrate(2-) → H2O + oxaloacetate(2-) | cytosol | 4.2.1.81 | OKBOCJPD_03997 | -
fructoselysine 3-epimerase | psicosyllysine(1+) ⇌ fructosyllysine(1+) | cytosol | - | OKBOCJPD_00342 | -
cyclic bis(3->5')diguanylate phosphodiesterase | c-di-GMP(2-) + H2O → pGpG(3-) + hydron | cytosol | - | OKBOCJPD_01179 or OKBOCJPD_02228 or OKBOCJPD_00189 or OKBOCJPD_02444 or OKBOCJPD_03397 | -
Phosphogluconate phosphatase | 6-phosphonatooxy-D-gluconate + H2O → D-gluconate + phosphate | cytosol | - | OKBOCJPD_04411 or OKBOCJPD_01003 | -
glycerol-2-phosphate phosphatase | glycerol 2-phosphate(2-) + H2O → glycerol + phosphate | cytosol | 3.1.3.19 | OKBOCJPD_01148 | -
2-hydroxyethyldisulfide reductase | 2,2'-dithiodiethanol + 2 glutathionate(1-) → glutathione disulfide(2-) + 2 mercaptoethanol | cytosol | - | OKBOCJPD_00723 or OKBOCJPD_01383 | -
phenylhydantoinase | D-5-phenylhydantoin + H2O → N-carbamoyl-D-phenylglycine | cytosol | - | OKBOCJPD_00818 | -
hydroxyphenylacetyl-CoA thioesterase | 3,4-dihydroxyphenylacetyl-CoA(4-) + H2O → (3,4-dihydroxyphenyl)acetate + coenzyme A(4-) + hydron | cytosol | - | OKBOCJPD_02319 | -
chito-oligosaccharide mono-deacetylase | diacetylchitobiose-6'-phosphate(2-) + H2O → acetate + N'-monoacetylchitobiose-6'-phosphate(1-) | cytosol | - | OKBOCJPD_01957 | -
monoacetylchitobiose-6-phosphate hydrolase | H2O + N'-monoacetylchitobiose-6'-phosphate(1-) → N-acetyl-D-glucosamine 6-phosphate(2-) + 2-ammonio-2-deoxy-D-glucopyranose | cytosol | - | GAP | -
erythrose-4-phosphate phosphatase | D-erythrose 4-phosphate(2-) + H2O → D-erythrose + phosphate | cytosol | - | OKBOCJPD_02917 or OKBOCJPD_01392 or OKBOCJPD_01003 or OKBOCJPD_04303 or OKBOCJPD_01963 | -
Ribulose-5-Phosphate Phosphatase | H2O + D-ribulose 5-phosphate(2-) → phosphate + D-ribulose | cytosol | - | OKBOCJPD_01392 | -
3-phosphohydroxypyruvate phosphatase | 3-phosphonatooxypyruvate(3-) + H2O → 3-hydroxypyruvate + phosphate | cytosol | - | OKBOCJPD_01879 | -
L-rhamnonate dehydratase | L-rhamnonate ⇌ H2O + 2-dehydro-3-deoxy-L-rhamnonate | cytosol | - | OKBOCJPD_01437 | -
sulfoquinovosidase | H2O + 3-(alpha-D-6-sulfoquinovosyl)-sn-glycerol(1-) → glycerol + 6-sulfo-alpha-D-quinovose(1-) | cytosol | - | OKBOCJPD_04252 | -
sulfoquinovose isomerase | 6-sulfo-alpha-D-quinovose(1-) → 6-deoxy-6-sulfo-D-fructofuranose(1-) | cytosol | - | OKBOCJPD_04249 | -
D-fructose 1-phosphate phosphatase | beta-D-fructofuranose 1-phosphate(2-) + H2O → beta-D-fructofuranose + phosphate | cytosol | - | OKBOCJPD_01003 or OKBOCJPD_01392 or OKBOCJPD_02917 or OKBOCJPD_00006 | -
D-xylonate dehydratase | D-xylonate ⇌ 2-dehydro-3-deoxy-D-arabinonate + H2O | cytosol | - | GAP | -

Genes: OKBOCJPD_02081, OKBOCJPD_03655, OKBOCJPD_00146, OKBOCJPD_04374, OKBOCJPD_04197, OKBOCJPD_03737, OKBOCJPD_00516, OKBOCJPD_00984, OKBOCJPD_03063, OKBOCJPD_00121, OKBOCJPD_00704, OKBOCJPD_00710, OKBOCJPD_03223, OKBOCJPD_03854, OKBOCJPD_04219, OKBOCJPD_03657, OKBOCJPD_03920, OKBOCJPD_00127, OKBOCJPD_00655, OKBOCJPD_00656, OKBOCJPD_00591, OKBOCJPD_02981, OKBOCJPD_03801, OKBOCJPD_00621, OKBOCJPD_00620, OKBOCJPD_00188, OKBOCJPD_00145, OKBOCJPD_01642, OKBOCJPD_02980, OKBOCJPD_03366, OKBOCJPD_03876, OKBOCJPD_02917, OKBOCJPD_03066, OKBOCJPD_01139, OKBOCJPD_01143, OKBOCJPD_01141, OKBOCJPD_01142, OKBOCJPD_01140, OKBOCJPD_03322, OKBOCJPD_00885, OKBOCJPD_02239, OKBOCJPD_02504, OKBOCJPD_04220, OKBOCJPD_00987, OKBOCJPD_01601, OKBOCJPD_01463, OKBOCJPD_01464, OKBOCJPD_01997, OKBOCJPD_00585, OKBOCJPD_00576, OKBOCJPD_01597, OKBOCJPD_01596, OKBOCJPD_02174, OKBOCJPD_02196, OKBOCJPD_00330, OKBOCJPD_00159, OKBOCJPD_02562, OKBOCJPD_02564, OKBOCJPD_01259, OKBOCJPD_01260, OKBOCJPD_02563, OKBOCJPD_00010, OKBOCJPD_03687, OKBOCJPD_02708, OKBOCJPD_03064, OKBOCJPD_01003, OKBOCJPD_03053, OKBOCJPD_02411, OKBOCJPD_01518, OKBOCJPD_03922, OKBOCJPD_00129, OKBOCJPD_03921, OKBOCJPD_00128, OKBOCJPD_00135, OKBOCJPD_01795, OKBOCJPD_00703, OKBOCJPD_03518, OKBOCJPD_03656, OKBOCJPD_00109, OKBOCJPD_00100, OKBOCJPD_00882, OKBOCJPD_00881, OKBOCJPD_00952, OKBOCJPD_00884, OKBOCJPD_04052, OKBOCJPD_03375, OKBOCJPD_03360, OKBOCJPD_03358, OKBOCJPD_03363, OKBOCJPD_00772, OKBOCJPD_04178, OKBOCJPD_00492, OKBOCJPD_03362, OKBOCJPD_03378, OKBOCJPD_03361, OKBOCJPD_01388, OKBOCJPD_03009, OKBOCJPD_03197, OKBOCJPD_00491, OKBOCJPD_01248, OKBOCJPD_01525, OKBOCJPD_03085, OKBOCJPD_03377, OKBOCJPD_00599, OKBOCJPD_03346, OKBOCJPD_00489, OKBOCJPD_00896, OKBOCJPD_00897, OKBOCJPD_02307, OKBOCJPD_00009, OKBOCJPD_00790, OKBOCJPD_04405, OKBOCJPD_00975, OKBOCJPD_02317, OKBOCJPD_02753, OKBOCJPD_01796, OKBOCJPD_03739, OKBOCJPD_00195, OKBOCJPD_02565, OKBOCJPD_03259, OKBOCJPD_01892, OKBOCJPD_02431, OKBOCJPD_00341, OKBOCJPD_02429, OKBOCJPD_02983, OKBOCJPD_03236, OKBOCJPD_01560, OKBOCJPD_04066, OKBOCJPD_03332, OKBOCJPD_04025, OKBOCJPD_02432, OKBOCJPD_01963, OKBOCJPD_00006, OKBOCJPD_04303, OKBOCJPD_00130, OKBOCJPD_01392, OKBOCJPD_00343, OKBOCJPD_02728, OKBOCJPD_04029, OKBOCJPD_04035, OKBOCJPD_04034, OKBOCJPD_03385, OKBOCJPD_04218, OKBOCJPD_00589, OKBOCJPD_00773, OKBOCJPD_03376, OKBOCJPD_02982, OKBOCJPD_00011, OKBOCJPD_02428, OKBOCJPD_03205, OKBOCJPD_03271, OKBOCJPD_03603, OKBOCJPD_02835, OKBOCJPD_02834, OKBOCJPD_01102, OKBOCJPD_00600, OKBOCJPD_03997, OKBOCJPD_00342, OKBOCJPD_01304, OKBOCJPD_03764, OKBOCJPD_01179, OKBOCJPD_02228, OKBOCJPD_00189, OKBOCJPD_02444, OKBOCJPD_03397, OKBOCJPD_02321, OKBOCJPD_02328, OKBOCJPD_02322, OKBOCJPD_02330, OKBOCJPD_00775, OKBOCJPD_04411, OKBOCJPD_04249, OKBOCJPD_04248, OKBOCJPD_01148, OKBOCJPD_00723, OKBOCJPD_01383, OKBOCJPD_02074, OKBOCJPD_00818, OKBOCJPD_02319, OKBOCJPD_00462, OKBOCJPD_01957, OKBOCJPD_02271, OKBOCJPD_01439, OKBOCJPD_00841, OKBOCJPD_04246, OKBOCJPD_04247, OKBOCJPD_04021, OKBOCJPD_00229, OKBOCJPD_01879, OKBOCJPD_01437, OKBOCJPD_04252, OKBOCJPD_04023, OKBOCJPD_04019, OKBOCJPD_04020, OKBOCJPD_04018, OKBOCJPD_04024, OKBOCJPD_04027, OKBOCJPD_01303, OKBOCJPD_02324, OKBOCJPD_02327, OKBOCJPD_02323, OKBOCJPD_02326, OKBOCJPD_02325, OKBOCJPD_02318, OKBOCJPD_02320, GAP